One subsystem of AGORA2 Escherichia coli DEC11B, a genome-scale metabolic model of Escherichia coli DEC11B, version 2.01: 4 reactions and 6 genes.

1. Adenine Phosphoribosyltransferase, EC 2.4.2.7, 2.4.2.8
   Adenine + 5-Phospho-alpha-D-ribose 1-diphosphate → AMP + Diphosphate  (cytosol)
   Genes: WP_000127356.1 or BD59_RS22415

2. Guanine Phosphoribosyltransferase, EC 2.4.2.22, 2.4.2.7, 2.4.2.8
   Guanine + 5-Phospho-alpha-D-ribose 1-diphosphate → GMP + Diphosphate  (cytosol)
   Genes: BD59_RS00120 or BD59_RS23350

3. Hypoxanthine Phosphoribosyltransferase (Hypoxanthine), EC 2.4.2.8
   Hypoxanthine + 5-Phospho-alpha-D-ribose 1-diphosphate → IMP + Diphosphate  (cytosol)
   Genes: BD59_RS00120

4. uracil phosphoribosyltransferase, EC 2.4.2.9
   5-Phospho-alpha-D-ribose 1-diphosphate + uracil → Diphosphate + UMP  (cytosol)
   Genes: unknown gene and (BD59_RS10990 or WP_001295473.1)

Subsystem: Nucleotide salvage pathway